Selenocompound metabolism in an organism or community that the file does not name
Subsystem of heat_YPD_2 (sysyboom/iCNG99), a genome-scale metabolic model of an organism or community that the file does not name. It holds 17 reactions.
The model file names no subsystems; reactions are grouped by the subsystem or pathway that their identifiers have in BiGG, VMH, KEGG or MetaCyc, so a group may be only a fragment of its pathway.

1. Se-methyl-L-selenocysteine methaneselenol-lyase (deaminating; pyruvate-forming) (R09366_c)
   Se-Methylselenocysteine + H2O → Pyruvate + Methaneselenol + NH3  (cytosol)

2. Se-methyl-L-selenocysteine methaneselenol-lyase (deaminating; pyruvate-forming) (R09366_m)
   Se-Methylselenocysteine + H2O → Pyruvate + Methaneselenol + NH3  (mitochondrion)

3. ATP:sulfate adenylyltransferase (R04929_c)
   Selenate + ATP → PPi + Adenylylselenate  (cytosol)

4. Hydrogen selenide:NADP+ oxidoreductase (R03596_c)
   Selenite + 3 NADPH + 4 H+ → 3 NADP + Selenide + 3 H2O  (cytosol)

5. methaneselenol:NADP+ oxidoreductase (R09372_c)
   2 NADPH + Methylselenic acid + 3 H+ → 2 NADP + Methaneselenol + 2 H2O  (cytosol)

6. O-Phosphorylhomoserine succinate-lyase (adding cysteine) (R04944_c)
   O-Phosphorylhomoserine + Selenocysteine + H+ → Phosphate + Selenocystathionine  (cytosol)

7. Selenocystathionine L-homocysteine-lyase (deaminating) (R04941_c)
   Selenocystathionine + H2O → Selenohomocysteine + Pyruvate + NH3  (cytosol)

8. 5-methyltetrahydropteroyltri-L-glutamate:L-selenohomocysteine Se-methyltransferase (R09365_c)
   Selenohomocysteine + 5-Methyltetrahydropteroyltri-L-glutamate → Tetrahydropteroyltri-L-glutamate + Selenomethionine  (cytosol)

9. Selenomethionine methanethiol-lyase (deaminating) (R04770_c)
   Selenomethionine + H2O → Methaneselenol + NH3 + 2-Oxobutyrate  (cytosol)

10. O-Succinyl-L-homoserine succinate-lyase (adding cysteine) (R04946_c)
   O-Succinyl-L-homoserine + Selenocysteine → Succinate + Selenocystathionine  (cytosol)

11. O-Phosphorylhomoserine succinate-lyase (adding cysteine) (R04944_m)
   O-Phosphorylhomoserine + Selenocysteine + H+ → Phosphate + Selenocystathionine  (mitochondrion)

12. Selenocystathionine L-homocysteine-lyase (deaminating) (R04941_m)
   Selenocystathionine + H2O → Selenohomocysteine + Pyruvate + NH3  (mitochondrion)

13. 5-methyltetrahydropteroyltri-L-glutamate:L-selenohomocysteine Se-methyltransferase (R09365_m)
   Selenohomocysteine + 5-Methyltetrahydropteroyltri-L-glutamate → Tetrahydropteroyltri-L-glutamate + Selenomethionine  (mitochondrion)

14. O-Succinyl-L-homoserine succinate-lyase (adding cysteine) (R04946_m)
   O-Succinyl-L-homoserine + Selenocysteine → Succinate + Selenocystathionine  (mitochondrion)

15. L-methionine:methylselenopyruvate aminotransferase (R09373_m)
   Se-Methylselenocysteine + 4-methylthio 2-oxobutyrate → Methylselenopyruvate + L-Methionine  (mitochondrion)

16. Painter reaction (R09367_c)
   Selenite + 2 H+ + 4 GSH → GSSeSG + 3 H2O + Oxidized glutathione  (cytosol)

17. R09368 (R09368_c)
   GSSeSG + GSH → (2S)-2-ammonio-5-{[(2R)-1-[(carboxylatomethyl)amino]-1-oxo-3-(selanylsulfanyl)propan-2-yl]amino}-5-oxopentanoate + Oxidized glutathione  (cytosol)